Biosynthesis of secondary metabolites - Salmo trutta (river trout) (part 2 of 2)
KEGG pathway stru01110
Organism: Salmo trutta (river trout) (Eukaryotes > Animals > Fishes > other Teleostei)
The steps and any description are KEGG's general ones. This genome's genes are matched to them by orthology.

Further reactions:
1,2-Diacyl-sn-glycerol <=> Phosphatidate. Phosphatidate + H2O <=> 1,2-Diacyl-sn-glycerol + Orthophosphate (R02239, EC 3.1.3.4). Catalysed by phospholipid phosphatase: 115149379, 115157237, 115158277, 115158482, 115159170, 115164210, 115169542, 115171575, 115179862, 115182445, plpp3 (115192415), plpp2b (115192600), 115196178, 115200435, 115204313; phosphatidate phosphatase LPIN: 115150176, 115154573, 115162510, 115172803, 115195788, 115208294; diacylglycerol diphosphate phosphatase / phosphatidate phosphatase: 115150389, 115162897, 115164369, 115193479.
Phosphatidylserine <=> Phosphatidylethanolamine. Phosphatidylserine <=> Phosphatidylethanolamine + CO2 (R02055, EC 4.1.1.65). Catalysed by phosphatidylserine decarboxylase: 115159710.
Phosphatidylethanolamine <=> Phosphatidate. Phosphatidylethanolamine + H2O <=> Ethanolamine + Phosphatidate (R02051, EC 3.1.4.4). Catalysed by phospholipase D1/2: 115148967, 115151868, 115154424, 115179121, 115196210; phospholipase D3/4: 115162388.
Phosphatidate <=> CDP-diacylglycerol. CTP + Phosphatidate <=> Diphosphate + CDP-diacylglycerol (R01799, EC 2.7.7.41). Catalysed by phosphatidate cytidylyltransferase: cds2 (115164291), 115165041, 115200359, 115200629.
Phosphatidylcholine <=> Phosphatidate. Phosphatidylcholine + H2O <=> Phosphatidate + Choline (R01310, EC 3.1.4.4). Catalysed by phospholipase D1/2: 115148967, 115151868, 115154424, 115179121, 115196210; phospholipase D3/4: 115162388.
Phosphatidate <=> 1-Acyl-sn-glycerol 3-phosphate. Phosphatidate + CoA <=> 1-Acyl-sn-glycerol 3-phosphate + Acyl-CoA (R02241, EC 2.3.1.51). Catalysed by lysophosphatidate acyltransferase: agpat2 (115159846), 115203839; lysocardiolipin and lysophospholipid acyltransferase: 115161794, lclat1 (115172447); lysophospholipid acyltransferase 1/2: mboat2a (115162534), 115172829, 115174982, 115181709, 115181719, mboat2b (115195091); lysophosphatidic acid acyltransferase / lysophosphatidylinositol acyltransferase: 115152799, 115155516, 115160822, 115179874, 115195946, agpat4 (115201559); lysophosphatidiate acyltransferase: 115153443, agpat5 (115201618).
1,2-Diacyl-sn-glycerol <=> Phosphatidate. ATP + 1,2-Diacyl-sn-glycerol <=> ADP + Phosphatidate (R02240, EC 2.7.1.107). Catalysed by diacylglycerol kinase (ATP): 115155592, dgkh (115155933), dgkg (115160926), 115161316, 115162855, 115165666, 115167527, 115168008, 115173298, 115177005, dgkb (115177802), 115178140, 115180333, dgkzb (115197140), si:dkey-172j4.3 (115198600), 115198735, 115202875, 115205317, 115205810, 115207996, 115208614.
Links Triacylglycerol and 1,2-Diacyl-sn-glycerol. Triacylglycerol + CoA <=> 1,2-Diacyl-sn-glycerol + Acyl-CoA (R02251, EC 2.3.1.20). Catalysed by diacylglycerol O-acyltransferase 1: 115174058, dgat1a (115175571), 115185682, 115196890; diacylglycerol O-acyltransferase 2: 115148293, 115148893, 115154352, 115154431, 115163481.
Phosphatidylcholine <=> (9Z,12Z,15Z)-Octadecatrienoic acid. Phosphatidylcholine + H2O <=> 1-Acyl-sn-glycero-3-phosphocholine + (9Z,12Z,15Z)-Octadecatrienoic acid (R07859, EC 3.1.1.4). Catalysed by secretory phospholipase A2: pla2g12b (115155857), 115163411, 115164493, 115164645, 115171168, 115177963, 115178644, 115178659, 115191733, 115198616, 115199994, 115199995, 115202290, 115204156, 115206327, 115208664; phospholipase B1, membrane-associated: 115162797, si:dkey-177p2.18 (115174395), 115174567, 115183108; cytosolic phospholipase A2: pla2g4ab (115158767), 115169910, 115192191, pla2g4f.1 (115193835), 115194414, 115194416, 115194417, 115194418; calcium-independent phospholipase A2: 115147472, 115177739.
Phosphatidylethanolamine <=> 1,2-Diacyl-sn-glycerol. Phosphatidylethanolamine + H2O <=> 1,2-Diacyl-sn-glycerol + Ethanolamine phosphate (R02052, EC 3.1.4.62). Catalysed by ceramide phosphoethanolamine synthase / phosphatidylethanolamine phospholipase C: 115148407.
Phosphatidylethanolamine <=> Phosphatidyl-N-methylethanolamine. S-Adenosyl-L-methionine + Phosphatidylethanolamine <=> S-Adenosyl-L-homocysteine + Phosphatidyl-N-methylethanolamine (R02056, EC 2.1.1.17). Catalysed by phosphatidylethanolamine/phosphatidyl-N-methylethanolamine N-methyltransferase: pemt (115157967).
Phosphatidyl-N-methylethanolamine <=> Phosphatidyl-N-dimethylethanolamine. S-Adenosyl-L-methionine + Phosphatidyl-N-methylethanolamine <=> S-Adenosyl-L-homocysteine + Phosphatidyl-N-dimethylethanolamine (R03424, EC 2.1.1.71). Catalysed by phosphatidylethanolamine/phosphatidyl-N-methylethanolamine N-methyltransferase: pemt.
Phosphatidyl-N-dimethylethanolamine <=> Phosphatidylcholine. S-Adenosyl-L-methionine + Phosphatidyl-N-dimethylethanolamine <=> S-Adenosyl-L-homocysteine + Phosphatidylcholine (R01320, EC 2.1.1.71). Catalysed by phosphatidylethanolamine/phosphatidyl-N-methylethanolamine N-methyltransferase: pemt.
Phosphatidylethanolamine <=> 1,2-Diacyl-sn-glycerol. CDP-ethanolamine + 1,2-Diacyl-sn-glycerol <=> CMP + Phosphatidylethanolamine (R02057, EC 2.7.8.1). Catalysed by ethanolaminephosphotransferase: selenoi (115180835); choline/ethanolamine phosphotransferase: 115166062, 115168957.
Phosphatidylserine <=> Phosphatidylethanolamine. Phosphatidylethanolamine + L-Serine <=> Phosphatidylserine + Ethanolamine (R07376, EC 2.7.8.29). Catalysed by phosphatidylserine synthase 2: ptdss2 (115197204).
ADP <=> ATP. ATP + NDP <=> ADP + Nucleoside triphosphate (R00331, EC 2.7.4.6). Catalysed by nucleoside-diphosphate kinase: nme6 (115150481), nme7 (115151437), 115156592, nme4 (115170735), nme3 (115170738), 115171041, 115197180, nme2a (115201228), 115207528; adenylate/nucleoside-diphosphate kinase: ak9 (115177144).
N-Methylputrescine <=> 1-Methylpyrrolinium. N-Methylputrescine + Oxygen + H+ <=> 1-Methylpyrrolinium + Hydrogen peroxide + Ammonia (R04027, EC 1.4.3.21). Catalysed by primary-amine oxidase: 115171260, 115199550.
S-Adenosylmethioninamine + Putrescine <=> Spermidine. S-Adenosylmethioninamine + Putrescine <=> 5'-Methylthioadenosine + Spermidine (R01920, EC 2.5.1.16). Catalysed by spermidine synthase: srm (115165926).
sn-Glycerol 3-phosphate <=> Glycerone phosphate. sn-Glycerol 3-phosphate + NAD+ <=> Glycerone phosphate + NADH + H+ (R00842, EC 1.1.1.8). Catalysed by glycerol-3-phosphate dehydrogenase (NAD+): 115166189, 115179390, 115196062, 115207299.
sn-Glycerol 3-phosphate <=> 1-Acyl-sn-glycerol 3-phosphate. sn-Glycerol 3-phosphate + Acyl-CoA <=> 1-Acyl-sn-glycerol 3-phosphate + CoA (R00851, EC 2.3.1.15). Catalysed by glycerol-3-phosphate O-acyltransferase 1/2: gpam (115161195), gpat2 (115200318); glycerol-3-phosphate O-acyltransferase 3/4: 115149166, 115149248, 115159333, 115164222, 115164517, 115200129, agpat9l (115200419).
4-Hydroxy-3-polyprenylbenzoate <=> 3,4-Dihydroxy-5-polyprenylbenzoate. 4-Hydroxy-3-polyprenylbenzoate + 2 Reduced [2Fe-2S] ferredoxin + Oxygen + 2 H+ <=> 3,4-Dihydroxy-5-polyprenylbenzoate + 2 Oxidized [2Fe-2S] ferredoxin + H2O (R08770, EC 1.14.15.45). Catalysed by 4-hydroxy-3-polyprenylbenzoate 5-hydroxylase / 2-methoxy-6-polyprenylphenol 4-hydroxylase: coq6 (115162306).
3,4-Dihydroxy-5-polyprenylbenzoate <=> 3-Methoxy-4-hydroxy-5-polyprenylbenzoate. 3,4-Dihydroxy-5-polyprenylbenzoate + S-Adenosyl-L-methionine <=> 3-Methoxy-4-hydroxy-5-polyprenylbenzoate + S-Adenosyl-L-homocysteine (R08771, EC 2.1.1.114). Catalysed by polyprenyldihydroxybenzoate methyltransferase / 3-demethylubiquinol 3-O-methyltransferase: 115177398.
3-Methoxy-4-hydroxy-5-polyprenylbenzoate <=> 2-Polyprenyl-6-methoxyphenol. 3-Methoxy-4-hydroxy-5-polyprenylbenzoate <=> 2-Polyprenyl-6-methoxyphenol + CO2 (R08772, EC 4.1.1.130). Catalysed by 4-hydroxy-3-methoxy-5-polyprenylbenzoate decarboxylase: coq4 (115159585), 115204053.
2-Polyprenyl-6-methoxyphenol <=> 2-Polyprenyl-6-methoxy-1,4-benzoquinone. 2-Polyprenyl-6-methoxyphenol + Oxygen <=> 2-Polyprenyl-6-methoxy-1,4-benzoquinone + H2O (R08773, EC 1.14.13.-). Catalysed by 4-hydroxy-3-polyprenylbenzoate 5-hydroxylase / 2-methoxy-6-polyprenylphenol 4-hydroxylase: coq6.
2-Polyprenyl-6-methoxy-1,4-benzoquinone <=> 2-Polyprenyl-3-methyl-6-methoxy-1,4-benzoquinone. 2-Polyprenyl-6-methoxy-1,4-benzoquinone + S-Adenosyl-L-methionine <=> 2-Polyprenyl-3-methyl-6-methoxy-1,4-benzoquinone + S-Adenosyl-L-homocysteine (R08774). Catalysed by 2-methoxy-6-polyprenyl-1,4-benzoquinol methylase: coq5.
2-Polyprenyl-3-methyl-5-hydroxy-6-methoxy-1,4-benzoquinone <=> Ubiquinone. 2-Polyprenyl-3-methyl-5-hydroxy-6-methoxy-1,4-benzoquinone + S-Adenosyl-L-methionine <=> Ubiquinone + S-Adenosyl-L-homocysteine (R08781, EC 2.1.1.64). Catalysed by polyprenyldihydroxybenzoate methyltransferase / 3-demethylubiquinol 3-O-methyltransferase: 115177398.
D-Fructose 6-phosphate <=> D-Fructose 1,6-bisphosphate. ATP + D-Fructose 6-phosphate <=> ADP + D-Fructose 1,6-bisphosphate (R00756, EC 2.7.1.11). Catalysed by 6-phosphofructokinase 1: 115150588, pfkpa (115153552), pfkla (115155386), 115156901, pfkma (115165445), 115167791, 115169821, pfkmb (115207818).
D-Fructose 1,6-bisphosphate <=> Glycerone phosphate + D-Glyceraldehyde 3-phosphate (R01068, EC 4.1.2.13). Catalysed by fructose-bisphosphate aldolase, class I: 115162563, 115163423, 115170778, 115174038, 115192128, 115200972, aldocb (115204694), 115205377, 115206341.
D-Glyceraldehyde 3-phosphate <=> Glycerone phosphate (R01015, EC 5.3.1.1). Catalysed by triosephosphate isomerase (TIM): 115173519, tpi1a (115175949), 115176542, 115177273.
D-Glyceraldehyde 3-phosphate <=> 3-Phospho-D-glyceroyl phosphate. D-Glyceraldehyde 3-phosphate + Orthophosphate + NAD+ <=> 3-Phospho-D-glyceroyl phosphate + NADH + H+ (R01061, EC 1.2.1.12). Catalysed by glyceraldehyde 3-phosphate dehydrogenase (phosphorylating): 115173507.
D-Glyceraldehyde 3-phosphate + D-Fructose 6-phosphate <=> D-Erythrose 4-phosphate + D-Xylulose 5-phosphate. D-Fructose 6-phosphate + D-Glyceraldehyde 3-phosphate <=> D-Erythrose 4-phosphate + D-Xylulose 5-phosphate (R01067, EC 2.2.1.1). Catalysed by transketolase: 115166215, 115168319, 115168736, tkta (115208212).
D-Glyceraldehyde 3-phosphate + Sedoheptulose 7-phosphate <=> D-Xylulose 5-phosphate + D-Ribose 5-phosphate. Sedoheptulose 7-phosphate + D-Glyceraldehyde 3-phosphate <=> D-Ribose 5-phosphate + D-Xylulose 5-phosphate (R01641, EC 2.2.1.1). Catalysed by transketolase: 115166215, 115168319, 115168736, tkta.
D-Ribose 5-phosphate <=> 5-Phospho-alpha-D-ribose 1-diphosphate. ATP + D-Ribose 5-phosphate <=> AMP + 5-Phospho-alpha-D-ribose 1-diphosphate (R01049, EC 2.7.6.1). Catalysed by ribose-phosphate pyrophosphokinase: 115148987, 115179858.
D-Ribose 5-phosphate <=> D-Ribulose 5-phosphate (R01056, EC 5.3.1.6). Catalysed by ribose 5-phosphate isomerase A: rpia (115161814).
D-Fructose 6-phosphate <=> D-Fructose 1,6-bisphosphate. D-Fructose 1,6-bisphosphate + H2O <=> D-Fructose 6-phosphate + Orthophosphate (R00762, EC 3.1.3.11). Catalysed by fructose-1,6-bisphosphatase I: 115149348, 115159199, 115165078, fbp1a (115200684).
L-2-Aminoadipate <=> 2-Oxoadipate. L-2-Aminoadipate + 2-Oxoglutarate <=> 2-Oxoadipate + L-Glutamate (R01939, EC 2.6.1.39). Catalysed by kynurenine/2-aminoadipate aminotransferase: aadat (115198439).
2-Oxoadipate <=> Glutaryl-CoA. 2-Oxoadipate + CoA + NAD+ <=> Glutaryl-CoA + CO2 + NADH + H+ (R01933, EC 1.2.1.-). Catalysed by dihydrolipoyl dehydrogenase: 115192726, 115197019; 2-oxoglutarate dehydrogenase E2 component (dihydrolipoamide succinyltransferase): 115162337; 2-oxoadipate dehydrogenase E1 component: 115152393, 115197645.
L-2-Aminoadipate 6-semialdehyde <=> N6-(L-1,3-Dicarboxypropyl)-L-lysine. N6-(L-1,3-Dicarboxypropyl)-L-lysine + NAD+ + H2O <=> L-Glutamate + L-2-Aminoadipate 6-semialdehyde + NADH + H+ (R02313, EC 1.5.1.9). Catalysed by alpha-aminoadipic semialdehyde synthase: aass (115192728).
N6-(L-1,3-Dicarboxypropyl)-L-lysine <=> L-Lysine. N6-(L-1,3-Dicarboxypropyl)-L-lysine + NADP+ + H2O <=> L-Lysine + 2-Oxoglutarate + NADPH + H+ (R00716, EC 1.5.1.8). Catalysed by alpha-aminoadipic semialdehyde synthase: aass.
L-2-Aminoadipate <=> L-2-Aminoadipate 6-semialdehyde. L-2-Aminoadipate 6-semialdehyde + NAD+ + H2O <=> L-2-Aminoadipate + NADH + H+ (R03102, EC 1.2.1.31). Catalysed by aldehyde dehydrogenase family 7 member A1: aldh7a1.
L-2-Aminoadipate <=> L-2-Aminoadipate 6-semialdehyde. L-2-Aminoadipate 6-semialdehyde + NADP+ + H2O <=> L-2-Aminoadipate + NADPH + H+ (R03103, EC 1.2.1.31). Catalysed by aldehyde dehydrogenase family 7 member A1: aldh7a1.
Cephalosporin C <=> (7R)-7-(5-Carboxy-5-oxopentanoyl)aminocephalosporinate. Cephalosporin C + H2O + Oxygen <=> (7R)-7-(5-Carboxy-5-oxopentanoyl)aminocephalosporinate + Ammonia + Hydrogen peroxide (R07400, EC 1.4.3.3). Catalysed by D-amino-acid oxidase: dao (115200217).
S-Adenosyl-L-methionine <=> S-Adenosylmethioninamine. S-Adenosyl-L-methionine + H+ <=> S-Adenosylmethioninamine + CO2 (R00178, EC 4.1.1.50). Catalysed by S-adenosylmethionine decarboxylase: 115174893, 115194087.
L-Arginine <=> Urea + L-Ornithine. L-Arginine + H2O <=> L-Ornithine + Urea (R00551, EC 3.5.3.1). Catalysed by arginase: arg2 (115161868).
L-Arginine <=> L-Citrulline. 2 L-Arginine + 4 Oxygen + 3 NADPH + 3 H+ <=> 2 Nitric oxide + 2 L-Citrulline + 3 NADP+ + 4 H2O (R00557, EC 1.14.13.39). Catalysed by nitric-oxide synthase, brain: nos1 (115164132), 115200502; nitric-oxide synthase, inducible: nos2b (115206488).
Propanoyl-CoA <=> (S)-Methylmalonyl-CoA. ATP + Propanoyl-CoA + HCO3- <=> ADP + Orthophosphate + (S)-Methylmalonyl-CoA (R01859, EC 6.4.1.3). Catalysed by propionyl-CoA carboxylase alpha subunit: 115184119, 115184259; propionyl-CoA carboxylase beta subunit: 115183341, 115196214.
Isocitrate <=> 2-Oxoglutarate. Isocitrate + NAD+ <=> 2-Oxoglutarate + CO2 + NADH + H+ (R00709, EC 1.1.1.41). Catalysed by isocitrate dehydrogenase (NAD+): 115151177, 115165475, idh3b (115208270).
Isocitrate <=> Oxalosuccinate. Isocitrate + NADP+ <=> Oxalosuccinate + NADPH + H+ (R01899, EC 1.1.1.42). Catalysed by isocitrate dehydrogenase: idh2 (115152014), 115155568, 115160892, 115184000.
Oxalosuccinate <=> 2-Oxoglutarate. Oxalosuccinate <=> 2-Oxoglutarate + CO2 (R00268, EC 1.1.1.42). Catalysed by isocitrate dehydrogenase: idh2, 115155568, 115160892, 115184000.
(S)-Malate <=> Fumarate. (S)-Malate <=> Fumarate + H2O (R01082, EC 4.2.1.2). Catalysed by fumarate hydratase, class II: 115183296, 115183303.
D-Glucose 1-phosphate <=> alpha-D-Glucose 6-phosphate (R00959, EC 5.4.2.2). Catalysed by phosphoglucomutase: 115156623; phosphoglucomutase / phosphopentomutase: 115184535.
beta-D-Glucose 6-phosphate <=> D-Glucono-1,5-lactone 6-phosphate. beta-D-Glucose 6-phosphate + NADP+ <=> D-Glucono-1,5-lactone 6-phosphate + NADPH + H+ (R02736, EC 1.1.1.363, 1.1.1.49). Catalysed by glucose-6-phosphate 1-dehydrogenase: 115165465, g6pd (115166188), 115168353; hexose-6-phosphate dehydrogenase: 115207473.
D-Glucono-1,5-lactone 6-phosphate <=> 6-Phospho-D-gluconate. D-Glucono-1,5-lactone 6-phosphate + H2O <=> 6-Phospho-D-gluconate (R02035, EC 3.1.1.31). Catalysed by 6-phosphogluconolactonase: pgls (115170906); hexose-6-phosphate dehydrogenase: 115207473.
6-Phospho-D-gluconate <=> D-Ribulose 5-phosphate. 6-Phospho-D-gluconate + NADP+ <=> D-Ribulose 5-phosphate + CO2 + NADPH + H+ (R01528, EC 1.1.1.44). Catalysed by 6-phosphogluconate dehydrogenase: pgd (115165919).
6-Phospho-D-gluconate <=> D-Ribulose 5-phosphate. 6-Phospho-D-gluconate + NAD+ <=> D-Ribulose 5-phosphate + CO2 + NADH + H+ (R10221, EC 1.1.1.343). Catalysed by 6-phosphogluconate dehydrogenase: pgd.
beta-D-Glucose 6-phosphate <=> D-Glucono-1,5-lactone 6-phosphate. beta-D-Glucose 6-phosphate + NAD+ <=> D-Glucono-1,5-lactone 6-phosphate + NADH + H+ (R10907, EC 1.1.1.363). Catalysed by glucose-6-phosphate 1-dehydrogenase: 115165465, g6pd, 115168353.
D-Glucose 1-phosphate <=> D-Glucose 6-phosphate (R08639, EC 5.4.2.2). Catalysed by phosphoglucomutase: 115156623.
D-Glucose 6-phosphate <=> D-Glucose. ATP + D-Glucose <=> ADP + D-Glucose 6-phosphate (R00299, EC 2.7.1.1, 2.7.1.2). Catalysed by hexokinase: 115148818, hk1 (115153462), hkdc1 (115153463), hk2 (115164297), 115177799, 115200353, 115201636, 115208714; glucokinase: 115164221, 115200421.
D-Gluconic acid <=> 6-Phospho-D-gluconate. ATP + D-Gluconic acid <=> ADP + 6-Phospho-D-gluconate (R01737, EC 2.7.1.12). Catalysed by gluconokinase: 115164949.
D-Glucose 6-phosphate <=> D-Glucose. D-Glucose 6-phosphate + H2O <=> D-Glucose + Orthophosphate (R00303, EC 3.1.3.9). Catalysed by glucose-6-phosphatase: 115158300, g6pc2 (115161504), 115171259, 115199519, g6pc1a.1 (115201069), 115201070, g6pc3 (115201452).
1D-myo-Inositol 3-phosphate <=> myo-Inositol. 1D-myo-Inositol 3-phosphate + H2O <=> myo-Inositol + Orthophosphate (R01187, EC 3.1.3.25). Catalysed by myo-inositol-1(or 4)-monophosphatase: 115150044, 115155038, impa1 (115170179), impa2 (115195581).
Starch <=> D-Glucose 1-phosphate. Starch + Orthophosphate <=> Amylose + D-Glucose 1-phosphate (R02111, EC 2.4.1.1). Catalysed by glycogen phosphorylase: 115154826, 115161899, pygl (115172973), pygb (115193879), 115194146, 115198156, pygma (115204443).
Starch <=> Maltose + Dextrin. Starch <=> Dextrin + Maltose (R02112, EC 3.2.1.1). Catalysed by alpha-amylase: 115153024.
Maltodextrin <=> Maltose. Maltodextrin + H2O <=> Maltose (R11262, EC 3.2.1.1). Catalysed by alpha-amylase: 115153024.
alpha,alpha-Trehalose <=> D-Glucose. alpha,alpha-Trehalose + H2O <=> 2 D-Glucose (R00010, EC 3.2.1.28). Catalysed by alpha,alpha-trehalase: treh (115206735).
Succinate <=> Succinyl-CoA. GTP + Succinate + CoA <=> GDP + Orthophosphate + Succinyl-CoA (R00432, EC 6.2.1.4). Catalysed by succinyl-CoA synthetase alpha subunit: 115192027, 115202081; succinyl-CoA synthetase beta subunit: 115150777, 115155684, sucla2 (115161031), suclg2 (115207650).
Succinate <=> Succinyl-CoA. ITP + Succinate + CoA <=> IDP + Orthophosphate + Succinyl-CoA (R00727, EC 6.2.1.4). Catalysed by succinyl-CoA synthetase alpha subunit: 115192027, 115202081; succinyl-CoA synthetase beta subunit: 115150777, 115155684, sucla2, suclg2.
Succinate <=> Fumarate. Quinone + Succinate <=> Hydroquinone + Fumarate (R02164, EC 1.3.5.1). Catalysed by succinate dehydrogenase (ubiquinone) cytochrome b560 subunit: 115157493, sdhc (115169310); succinate dehydrogenase (ubiquinone) membrane anchor subunit: 115206192.
L-Threonine <=> 2-Oxobutanoate. L-Threonine <=> 2-Oxobutanoate + Ammonia (R00996, EC 4.3.1.19). Catalysed by L-serine/L-threonine ammonia-lyase: 115164497, sdsl, 115200144.
Fe-coproporphyrin III <=> Coproporphyrin III. Fe-coproporphyrin III + 2 H+ <=> Coproporphyrin III + Fe2+ (R11329, EC 4.99.1.9). Catalysed by protoporphyrin/coproporphyrin ferrochelatase: fech.
Aminofructose 6-phosphate <=> Iminoerythrose 4-phosphate. Aminofructose 6-phosphate + D-Ribose 5-phosphate <=> Iminoerythrose 4-phosphate + Sedoheptulose 7-phosphate (R06590, EC 2.2.1.1). Catalysed by transketolase: 115166215, 115168319, 115168736, tkta.
Cadaverine <=> 5-Aminopentanal. Cadaverine + H2O + Oxygen <=> 5-Aminopentanal + Ammonia + Hydrogen peroxide (R06740, EC 1.4.3.21). Catalysed by primary-amine oxidase: 115171260, 115199550.
AMP <=> ADP. ADP + H2O <=> AMP + Orthophosphate (R00122, EC 3.6.1.5). Catalysed by apyrase: entpd8, 115176812, 115180477, entpd1, 115189607, 115208079.
AMP <=> ADP. ATP + AMP <=> 2 ADP (R00127, EC 2.7.4.3). Catalysed by adenylate kinase: 115159539, 115173468, 115175120, ak2 (115176192), 115204096; adenylate kinase: ak6 (115200567); adenylate/nucleoside-diphosphate kinase: ak9.
AMP <=> IMP. AMP + H2O <=> IMP + Ammonia (R00181, EC 3.5.4.6). Catalysed by AMP deaminase: 115168225, ampd2b (115168692).
IMP <=> Xanthosine 5'-phosphate. IMP + NAD+ + H2O <=> Xanthosine 5'-phosphate + NADH + H+ (R01130, EC 1.1.1.205). Catalysed by IMP dehydrogenase: 115196661.
Xanthosine 5'-phosphate <=> Xanthosine. Xanthosine 5'-phosphate + H2O <=> Xanthosine + Orthophosphate (R02719, EC 3.1.3.5). Catalysed by 5'-nucleotidase: 115147248, nt5m (115157956), 115159460, 115160616, 115160688, 115162416, 115172695, nt5c1aa (115174144), 115174597, 115178345, nt5c2a (115193855), 115197013, 115200466, 115204171; 5'-nucleotidase: 115172841, 115174945, 115194538.
Xanthosine <=> Xanthine. Xanthosine + Orthophosphate <=> Xanthine + alpha-D-Ribose 1-phosphate (R02297, EC 2.4.2.1). Catalysed by purine-nucleoside phosphorylase: 115150402, 115157506, 115208022.
AMP <=> ADP. Nucleoside triphosphate + AMP <=> NDP + ADP (R00333, EC 2.7.4.10). Catalysed by nucleoside-triphosphate--adenylate kinase: 115149430, ak3 (115159127).
L-Asparagine <=> L-Aspartate. L-Asparagine + H2O <=> L-Aspartate + Ammonia (R00485, EC 3.5.1.1). Catalysed by L-asparaginase / beta-aspartyl-peptidase: si:dkey-103j14.5 (115153417), asrgl1 (115193786).
Sulfate <=> Adenylyl sulfate. ATP + Sulfate <=> Diphosphate + Adenylyl sulfate (R00529, EC 2.7.7.4). Catalysed by 3'-phosphoadenosine 5'-phosphosulfate synthase: 115191725, 115193757.
N-Acetylornithine <=> L-Ornithine. N-Acetylornithine + H2O <=> Acetate + L-Ornithine (R00669, EC 3.5.1.14). Catalysed by aminoacylase: 115208237.
(S)-Lactate <=> Pyruvate. (S)-Lactate + NAD+ <=> Pyruvate + NADH + H+ (R00703, EC 1.1.1.27). Catalysed by L-lactate dehydrogenase: ldhbb (115152382), 115152410, 115180614, ldha (115197177), 115197636, 115198662.
Ethanol <=> Acetaldehyde. Ethanol + NADP+ <=> Acetaldehyde + NADPH + H+ (R00746, EC 1.1.1.2). Catalysed by alcohol dehydrogenase (NADP+): 115158688, akr1a1b (115192262), akr1a1a (115200243).
Ethanol <=> Acetaldehyde. Ethanol + NAD+ <=> Acetaldehyde + NADH + H+ (R00754, EC 1.1.1.1). Catalysed by S-(hydroxymethyl)glutathione dehydrogenase / alcohol dehydrogenase: 115170864, 115172476, 115204878.
L-Leucine <=> 4-Methyl-2-oxopentanoate. L-Leucine + 2-Oxoglutarate <=> 4-Methyl-2-oxopentanoate + L-Glutamate (R01090, EC 2.6.1.42). Catalysed by branched-chain amino acid aminotransferase: 115171474, bcat1, 115198782, 115203019.
Butanoyl-CoA <=> Crotonoyl-CoA. Butanoyl-CoA + FAD <=> FADH2 + Crotonoyl-CoA (R01175, EC 1.3.3.6, 1.3.8.1, 1.3.8.7). Catalysed by acyl-CoA oxidase: 115178807, acox3, acox1; butyryl-CoA dehydrogenase: 115159775, 115203884; acyl-CoA dehydrogenase: acadm (115157647); short-chain 2-methylacyl-CoA dehydrogenase: 115190110.
alpha-D-Glucose <=> beta-D-Glucose (R01602, EC 5.1.3.3). Catalysed by aldose 1-epimerase: galm (115153328).
beta-D-Glucose <=> beta-D-Glucose 6-phosphate. ATP + beta-D-Glucose <=> ADP + beta-D-Glucose 6-phosphate (R01600, EC 2.7.1.1, 2.7.1.2). Catalysed by hexokinase: 115148818, hk1, hkdc1, hk2, 115177799, 115200353, 115201636, 115208714; glucokinase: 115164221, 115200421.
beta-D-Glucose <=> beta-D-Glucose 6-phosphate. beta-D-Glucose + ADP <=> beta-D-Glucose 6-phosphate + AMP (R09086, EC 2.7.1.147). Catalysed by ADP-dependent glucokinase: adpgk (115197144).
alpha-D-Glucose <=> alpha-D-Glucose 6-phosphate. ATP + alpha-D-Glucose <=> ADP + alpha-D-Glucose 6-phosphate (R01786, EC 2.7.1.1, 2.7.1.2). Catalysed by hexokinase: 115148818, hk1, hkdc1, hk2, 115177799, 115200353, 115201636, 115208714; glucokinase: 115164221, 115200421.
(S)-3-Hydroxybutanoyl-CoA <=> Acetoacetyl-CoA. (S)-3-Hydroxybutanoyl-CoA + NAD+ <=> Acetoacetyl-CoA + NADH + H+ (R01975, EC 1.1.1.35). Catalysed by 3-hydroxyacyl-CoA dehydrogenase: 115191729, 115202298; enoyl-CoA hydratase / 3-hydroxyacyl-CoA dehydrogenase / 3,2-trans-enoyl-CoA isomerase: ehhadh (115155396).
2-Hexaprenyl-3-methyl-5-hydroxy-6-methoxy-1,4-benzoquinone <=> Ubiquinone-6. 2-Hexaprenyl-3-methyl-5-hydroxy-6-methoxy-1,4-benzoquinone + S-Adenosyl-L-methionine <=> Ubiquinone-6 + S-Adenosyl-L-homocysteine (R02175, EC 2.1.1.64). Catalysed by polyprenyldihydroxybenzoate methyltransferase / 3-demethylubiquinol 3-O-methyltransferase: 115177398.
Bilirubin <=> Bilirubin beta-diglucuronide. 2 UDP-glucuronate + Bilirubin <=> 2 UDP + Bilirubin beta-diglucuronide (R02389, EC 2.4.1.17). Catalysed by glucuronosyltransferase: 115149535, 115153822, 115155904, 115156056, 115159965, 115167324, 115170273, ugt5g1 (115194347), 115197690.
Bilirubin beta-diglucuronide <=> D-Urobilinogen. Bilirubin beta-diglucuronide + 2 H2O + 3 Reduced acceptor <=> D-Urobilinogen + 2 D-Glucuronate + 3 Acceptor (R04979, EC 3.2.1.31). Catalysed by beta-glucuronidase: 115148427, gusb (115153890).
Bilirubin <=> Biliverdin. Bilirubin + NAD+ <=> Biliverdin + NADH + H+ (R02391, EC 1.3.1.24). Catalysed by biliverdin reductase / flavin reductase: blvrb (115163034), 115205994.
Bilirubin <=> Biliverdin. Bilirubin + NADP+ <=> Biliverdin + NADPH + H+ (R02393, EC 1.3.1.24). Catalysed by biliverdin reductase / flavin reductase: blvrb, 115205994.
Prunasin <=> Mandelonitrile. Prunasin + H2O <=> Mandelonitrile + D-Glucose (R02558, EC 3.2.1.21). Catalysed by beta-glucosidase: gba3.
Long-chain acyl-CoA <=> Long-chain fatty acid. Long-chain acyl-CoA + H2O <=> Long-chain fatty acid + CoA (R09450, EC 3.1.2.2). Catalysed by acyl-coenzyme A thioesterase 1/2/4: 115175129, 115192745, 115201796; acyl-coenzyme A thioesterase THEM4: 115176417; acyl-coenzyme A thioesterase 7: acot7 (115166104).
Long-chain acyl-CoA <=> Long-chain alcohol. Long-chain acyl-CoA + 2 NADPH + 2 H+ <=> Long-chain alcohol + 2 NADP+ + CoA (R10104, EC 1.2.1.84). Catalysed by alcohol-forming fatty acyl-CoA reductase: 115152262, 115180093, 115197475, 115199001.
Prunasin <=> Amygdalin. Prunasin + D-Glucose <=> Amygdalin + H2O (R02985, EC 3.2.1.21). Catalysed by beta-glucosidase: gba3.
(S)-3-Hydroxybutanoyl-CoA <=> Crotonoyl-CoA. (S)-3-Hydroxybutanoyl-CoA <=> Crotonoyl-CoA + H2O (R03026, EC 4.2.1.17). Catalysed by enoyl-CoA hydratase: echs1 (115194054); enoyl-CoA hydratase / 3-hydroxyacyl-CoA dehydrogenase / 3,2-trans-enoyl-CoA isomerase: ehhadh; enoyl-CoA hydratase / long-chain 3-hydroxyacyl-CoA dehydrogenase: 115162017, hadhab (115172268).
(S)-2-Methylbutanoyl-CoA <=> 2-Methylbut-2-enoyl-CoA. (S)-2-Methylbutanoyl-CoA + Acceptor <=> 2-Methylbut-2-enoyl-CoA + Reduced acceptor (R03172, EC 1.3.8.1, 1.3.8.5, 1.3.8.7). Catalysed by butyryl-CoA dehydrogenase: 115159775, 115203884; acyl-CoA dehydrogenase: acadm; short-chain 2-methylacyl-CoA dehydrogenase: 115190110.
Links (S)-2-Methylbutanoyl-CoA and CoA. (S)-2-Methylbutanoyl-CoA + Enzyme N6-(dihydrolipoyl)lysine <=> CoA + [Dihydrolipoyllysine-residue (2-methylpropanoyl)transferase] S-(2-methylbutanoyl)dihydrolipoyllysine (R03174, EC 2.3.1.168). Catalysed by 2-oxoisovalerate dehydrogenase E2 component (dihydrolipoyl transacylase): 115151630, dbt (115158067).
Lathosterol <=> 5alpha-Cholest-8-en-3beta-ol (R03353, EC 5.3.3.5). Catalysed by cholestenol Delta-isomerase: ebp.
5-Phosphoribosylamine <=> 5'-Phosphoribosylglycinamide. ATP + 5-Phosphoribosylamine + Glycine <=> ADP + Orthophosphate + 5'-Phosphoribosylglycinamide (R04144, EC 6.3.4.13). Catalysed by phosphoribosylamine--glycine ligase / phosphoribosylglycinamide formyltransferase / phosphoribosylformylglycinamidine cyclo-ligase: gart (115179838).
5'-Phosphoribosylglycinamide <=> 5'-Phosphoribosyl-N-formylglycinamide. 10-Formyltetrahydrofolate + 5'-Phosphoribosylglycinamide <=> Tetrahydrofolate + 5'-Phosphoribosyl-N-formylglycinamide (R04325, EC 2.1.2.2). Catalysed by phosphoribosylamine--glycine ligase / phosphoribosylglycinamide formyltransferase / phosphoribosylformylglycinamidine cyclo-ligase: gart.
5'-Phosphoribosyl-N-formylglycinamide <=> 2-(Formamido)-N1-(5'-phosphoribosyl)acetamidine. ATP + 5'-Phosphoribosyl-N-formylglycinamide + L-Glutamine + H2O <=> ADP + Orthophosphate + 2-(Formamido)-N1-(5'-phosphoribosyl)acetamidine + L-Glutamate (R04463, EC 6.3.5.3). Catalysed by phosphoribosylformylglycinamidine synthase: pfas (115158443).
2-(Formamido)-N1-(5'-phosphoribosyl)acetamidine <=> Aminoimidazole ribotide. ATP + 2-(Formamido)-N1-(5'-phosphoribosyl)acetamidine <=> ADP + Orthophosphate + Aminoimidazole ribotide (R04208, EC 6.3.3.1). Catalysed by phosphoribosylamine--glycine ligase / phosphoribosylglycinamide formyltransferase / phosphoribosylformylglycinamidine cyclo-ligase: gart.
1-(5-Phospho-D-ribosyl)-5-amino-4-imidazolecarboxylate <=> Aminoimidazole ribotide. 1-(5-Phospho-D-ribosyl)-5-amino-4-imidazolecarboxylate <=> Aminoimidazole ribotide + CO2 (R04209, EC 4.1.1.21). Catalysed by phosphoribosylaminoimidazole carboxylase / phosphoribosylaminoimidazole-succinocarboxamide synthase: paics (115158545), 115192372.
1-(5-Phospho-D-ribosyl)-5-amino-4-imidazolecarboxylate <=> 1-(5'-Phosphoribosyl)-5-amino-4-(N-succinocarboxamide)-imidazole. ATP + 1-(5-Phospho-D-ribosyl)-5-amino-4-imidazolecarboxylate + L-Aspartate <=> ADP + Orthophosphate + 1-(5'-Phosphoribosyl)-5-amino-4-(N-succinocarboxamide)-imidazole (R04591, EC 6.3.2.6). Catalysed by phosphoribosylaminoimidazole carboxylase / phosphoribosylaminoimidazole-succinocarboxamide synthase: paics, 115192372.
1-(5'-Phosphoribosyl)-5-amino-4-(N-succinocarboxamide)-imidazole <=> 1-(5'-Phosphoribosyl)-5-amino-4-imidazolecarboxamide. 1-(5'-Phosphoribosyl)-5-amino-4-(N-succinocarboxamide)-imidazole <=> Fumarate + 1-(5'-Phosphoribosyl)-5-amino-4-imidazolecarboxamide (R04559, EC 4.3.2.2). Catalysed by adenylosuccinate lyase: 115196283.
(2S,3S)-3-Hydroxy-2-methylbutanoyl-CoA <=> 2-Methylacetoacetyl-CoA. (2S,3S)-3-Hydroxy-2-methylbutanoyl-CoA + NAD+ <=> 2-Methylacetoacetyl-CoA + NADH + H+ (R04203, EC 1.1.1.178, 1.1.1.35). Catalysed by 3-hydroxyacyl-CoA dehydrogenase: 115191729, 115202298; enoyl-CoA hydratase / 3-hydroxyacyl-CoA dehydrogenase / 3,2-trans-enoyl-CoA isomerase: ehhadh; 3-hydroxyacyl-CoA dehydrogenase / 3-hydroxy-2-methylbutyryl-CoA dehydrogenase: hsd17b10 (115168753).
(2S,3S)-3-Hydroxy-2-methylbutanoyl-CoA <=> 2-Methylbut-2-enoyl-CoA. (2S,3S)-3-Hydroxy-2-methylbutanoyl-CoA <=> 2-Methylbut-2-enoyl-CoA + H2O (R04204, EC 4.2.1.17). Catalysed by enoyl-CoA hydratase: echs1; enoyl-CoA hydratase / 3-hydroxyacyl-CoA dehydrogenase / 3,2-trans-enoyl-CoA isomerase: ehhadh; enoyl-CoA hydratase / long-chain 3-hydroxyacyl-CoA dehydrogenase: 115162017, hadhab.
Lathosterol <=> 7-Dehydrocholesterol. Lathosterol + 2 Ferrocytochrome b5 + Oxygen + 2 H+ <=> 7-Dehydrocholesterol + 2 Ferricytochrome b5 + 2 H2O (R07215, EC 1.14.19.20). Catalysed by Delta7-sterol 5-desaturase: sc5d, 115193389.
1,7-Dimethylxanthine <=> 1,7-Dimethyluric acid. 1,7-Dimethylxanthine + Oxygen + H2O <=> 1,7-Dimethyluric acid + Hydrogen peroxide (R07977, EC 1.17.3.2). Catalysed by xanthine dehydrogenase/oxidase: xdh (115172967).
alpha-D-Glucose <=> alpha-D-Glucose 6-phosphate. alpha-D-Glucose + ADP <=> alpha-D-Glucose 6-phosphate + AMP (R09085, EC 2.7.1.147). Catalysed by ADP-dependent glucokinase: adpgk.
Very-long-chain (3R)-3-hydroxyacyl-CoA <=> Very-long-chain 3-oxoacyl-CoA. Very-long-chain (3R)-3-hydroxyacyl-CoA + NADP+ <=> Very-long-chain 3-oxoacyl-CoA + NADPH + H+ (R10826, EC 1.1.1.330). Catalysed by 17beta-estradiol 17-dehydrogenase / very-long-chain 3-oxoacyl-CoA reductase: 115197099.
Very-long-chain (3R)-3-hydroxyacyl-CoA <=> Very-long-chain trans-2,3-dehydroacyl-CoA. Very-long-chain (3R)-3-hydroxyacyl-CoA <=> Very-long-chain trans-2,3-dehydroacyl-CoA + H2O (R10827, EC 4.2.1.134). Catalysed by very-long-chain (3R)-3-hydroxyacyl-CoA dehydratase: hacd2 (115155603), 115166738.
Very-long-chain trans-2,3-dehydroacyl-CoA <=> Very-long-chain acyl-CoA. Very-long-chain acyl-CoA + NADP+ <=> Very-long-chain trans-2,3-dehydroacyl-CoA + NADPH + H+ (R10828, EC 1.3.1.93). Catalysed by very-long-chain enoyl-CoA reductase: 115171561.
UDP-glucose <=> D-Glucose 1-phosphate. UDP-glucose + H2O <=> UMP + D-Glucose 1-phosphate (R00287, EC 3.6.1.9). Catalysed by ectonucleotide pyrophosphatase/phosphodiesterase family member 1/3: 115173584, enpp1 (115175006), 115195902.
UDP-glucose <=> Amylose. UDP-glucose + Amylose <=> UDP + Amylose (R00292, EC 2.4.1.11). Catalysed by glycogen synthase: 115171852, gys2 (115180645), 115207634; glycogenin: 115183337.
D-Fructose <=> D-Fructose 6-phosphate. ATP + D-Fructose <=> ADP + D-Fructose 6-phosphate (R00760, EC 2.7.1.1). Catalysed by hexokinase: 115148818, hk1, hkdc1, hk2, 115177799, 115200353, 115201636, 115208714.
Sucrose <=> D-Fructose. Sucrose + H2O <=> D-Fructose + D-Glucose (R00801, EC 3.2.1.20). Catalysed by maltase-glucoamylase: si (115206619); lysosomal alpha-glucosidase: 115147680, gaa (115171667), 115183747, 115197541.
(S)-3-Methyl-2-oxopentanoic acid + Enzyme N6-(lipoyl)lysine <=> [Dihydrolipoyllysine-residue (2-methylpropanoyl)transferase] S-(2-methylbutanoyl)dihydrolipoyllysine + CO2 (R04225, EC 1.2.4.4). Catalysed by 2-oxoisovalerate dehydrogenase E1 component subunit alpha: bckdha (115206704); 2-oxoisovalerate dehydrogenase E1 component subunit beta: 115175927, 115177377.
Episterol + 2 Ferrocytochrome b5 + Oxygen + 2 H+ <=> 5,7,24(28)-Ergostatrienol + 2 Ferricytochrome b5 + 2 H2O (R07505). Catalysed by Delta7-sterol 5-desaturase: sc5d, 115193389.
Enzyme N6-(dihydrolipoyl)lysine + NAD+ <=> Enzyme N6-(lipoyl)lysine + NADH + H+ (R07618, EC 1.8.1.4). Catalysed by dihydrolipoyl dehydrogenase: 115192726, 115197019.

Other genes on the map:
pdhx (115152127): dihydrolipoamide dehydrogenase-binding protein of pyruvate dehydrogenase complex [K13997]
bpnt2 (115156826): inositol monophosphatase 3 [K15759; EC 3.1.3.7]

Modules complete in this genome:
C10-C20 isoprenoid biosynthesis, non-plant eukaryotes (M00367)
C5 isoprenoid biosynthesis, mevalonate pathway (M00095)
Heme biosynthesis, animals and fungi, glycine => heme (M00868)
